Methane metabolism in an organism or community that the file does not name
Subsystem of bin31.fa_assembly.RAST.mdl (vicru93/Community-scale-metabolic-modelling-in-AD), a genome-scale metabolic model of an organism or community that the file does not name. It holds 35 reactions and 74 genes.
The model file names no subsystems; reactions are grouped by the subsystem or pathway that their identifiers have in BiGG, VMH, KEGG or MetaCyc, so a group may be only a fragment of its pathway.

reaction | equation | compartment | EC | gene rule | PMID
(2R)-O-phospho-3-sulfolactate sulfo-lyase | Phosphoenolpyruvate + Sulfite -> (2R)-Phosphosulfolactate | cytosol | 4.4.1.19 | bin31.fa_assembly.RAST.CDS.584_mRNA and bin31.fa_assembly.RAST.CDS.584 | -
(R)-2-phospho-3-sulfolactate phosphohydrolase | H2O + (2R)-Phosphosulfolactate -> Phosphate + (2R)-3-Sulfolactate | cytosol | 3.1.3.71 | bin31.fa_assembly.RAST.CDS.105 and bin31.fa_assembly.RAST.CDS.105_mRNA | -
sulfopyruvate carboxy-lyase | H+ + 3-Sulfopyruvate -> CO2 + Sulfoacetaldehyde | cytosol | 4.1.1.79 | bin31.fa_assembly.RAST.CDS.2009_mRNA and bin31.fa_assembly.RAST.CDS.2009 and bin31.fa_assembly.RAST.CDS.2010 and bin31.fa_assembly.RAST.CDS.2010_mRNA | -
D-arabino-hex-3-ulose-6-phosphate isomerase | D-arabino-6-Phospho-hex-3-ulose <-> D-fructose-6-phosphate | cytosol | 5.3.1.27 | bin31.fa_assembly.RAST.CDS.412 and bin31.fa_assembly.RAST.CDS.1266 and bin31.fa_assembly.RAST.CDS.1266_mRNA and bin31.fa_assembly.RAST.CDS.412_mRNA | -
ATP:D-fructose-6-phosphate 1-phosphotransferase | ATP + D-fructose-6-phosphate -> ADP + H+ + D-fructose-1,6-bisphosphate | cytosol | 2.7.1.11 | - | -
D-Fructose-1,6-bisphosphate 1-phosphohydrolase | H2O + D-fructose-1,6-bisphosphate -> Phosphate + D-fructose-6-phosphate | cytosol | 3.1.3.11 | bin31.fa_assembly.RAST.CDS.2237 | -
D-fructose-1,6-bisphosphate D-glyceraldehyde-3-phosphate-lyase (glycerone-phosphate-forming) | D-fructose-1,6-bisphosphate -> Glycerone-phosphate + Glyceraldehyde3-phosphate | cytosol | 4.1.2.13 | - | -
GTP:2-phospho-L-lactate guanylyltransferase | GTP + (2S)-2-(phosphonatooxy)propanoate <-> PPi + lactyl-(2)-diphospho-(5')-guanosine | cytosol | 2.7.7.68 | bin31.fa_assembly.RAST.CDS.1226 and bin31.fa_assembly.RAST.CDS.1226_mRNA | -
(2S)-lactyl-2-diphospho-5'-guanosine:7,8-didemethyl-8-hydroxy-5-deazariboflavin lactylphosphotransferase | 7,8-didemethyl-8-hydroxy-5-deazariboflavin + lactyl-(2)-diphospho-(5')-guanosine -> H+ + GMP + 10-[(2S,3S,4R)-5-{[(1S)-1-carboxylatoethyl phosphonato]oxy}-2,3,4-trihydroxypentyl]-8-hydroxy- 2,4-dioxo-2H,3H,4H,10H-pyrimido[4,5-b]quinolin-3-ide | cytosol | 2.7.8.28 | bin31.fa_assembly.RAST.CDS.1879 and bin31.fa_assembly.RAST.CDS.1879_mRNA | -
L-glutamate:coenzyme F420-0 ligase (GDP-forming) | L-Glutamate + GTP + 10-[(2S,3S,4R)-5-{[(1S)-1-carboxylatoethyl phosphonato]oxy}-2,3,4-trihydroxypentyl]-8-hydroxy- 2,4-dioxo-2H,3H,4H,10H-pyrimido[4,5-b]quinolin-3-ide -> Phosphate + GDP + H+ + Coenzyme F420-1 | cytosol | 6.3.2.31 | bin31.fa_assembly.RAST.CDS.1881 | -
L-glutamate:coenzyme F420-1 ligase (GDP-forming) | L-Glutamate + GTP + Coenzyme F420-1 -> Phosphate + GDP + H+ + Coenzyme F420 | cytosol | 6.3.2.34 | bin31.fa_assembly.RAST.CDS.1881 | -
5,10-Methylenetetrahydromethanopterin:coenzyme-F420 oxidoreductase | Reduced coenzyme F420 + 5,10-Methylenetetrahydromethanopterin <-> Coenzyme F420 + 5-Methyl-H4MPT | cytosol | 1.5.99.11, 1.5.98.2 | bin31.fa_assembly.RAST.CDS.1650 and bin31.fa_assembly.RAST.CDS.1650_mRNA | -
Hydrogen:Coenzyme F420 oxidoreductase | Coenzyme F420 + H2 <-> Reduced coenzyme F420 | cytosol | 1.12.98.1 | bin31.fa_assembly.RAST.CDS.1411_mRNA and bin31.fa_assembly.RAST.CDS.1412_mRNA and bin31.fa_assembly.RAST.CDS.1414_mRNA and bin31.fa_assembly.RAST.CDS.1411 and bin31.fa_assembly.RAST.CDS.1412 and bin31.fa_assembly.RAST.CDS.1414 | -
5,10-Methylenetetrahydromethanopterin:coenzyme-F420 oxidoreductase | H+ + Coenzyme F420 + 5,10-Methylenetetrahydromethanopterin <-> Reduced coenzyme F420 + 5,10-Methenyltetrahydromethanopterin | cytosol | 1.12.98.2, 1.5.99.9, 1.5.98.1 | bin31.fa_assembly.RAST.CDS.438_mRNA and bin31.fa_assembly.RAST.CDS.438 | -
5,10-Methenyltetrahydromethanopterin 10-hydrolase (decyclizing) | H2O + 5,10-Methenyltetrahydromethanopterin <-> H+ + 5-Formyl-H4MPT | cytosol | 3.5.4.27 | bin31.fa_assembly.RAST.CDS.944 and bin31.fa_assembly.RAST.CDS.944_mRNA | -
Formylmethanofuran:5,6,7,8-tetrahydromethanopterin 5-formyltransferase | Methanofuran + 5-Formyl-H4MPT -> H+ + Formylmethanofuran + H4MPT | cytosol | 2.3.1.101 | bin31.fa_assembly.RAST.CDS.542_mRNA and bin31.fa_assembly.RAST.CDS.237 and bin31.fa_assembly.RAST.CDS.542 | -
rxn07847 | Formaldehyde + H4MPT <-> H2O + 5,10-Methylenetetrahydromethanopterin | cytosol | 4.2.1.147, 4.3.-.- | bin31.fa_assembly.RAST.CDS.431 | -
5,10-methylenetetrahydromethanopterin:glycine hydroxymethyltransferase | L-Serine + H4MPT <-> H2O + Glycine + 5,10-Methylenetetrahydromethanopterin | cytosol | 2.1.2.1, 2.1.2.- | bin31.fa_assembly.RAST.CDS.2154 and bin31.fa_assembly.RAST.CDS.2154_mRNA | -
5-Methyl-5,6,7,8-tetrahydromethanopterin:2-mercaptoethanesulfonate 2-methyltransferas | CoM [cytosol] + 5-Methyl-H4MPT [cytosol] + 2 Na+ [cytosol] <-> H4MPT [cytosol] + Methyl CoM [cytosol] + 2 Na+ [extracellular space] | several | 2.1.1.86 | bin31.fa_assembly.RAST.CDS.449 and bin31.fa_assembly.RAST.CDS.443 and bin31.fa_assembly.RAST.CDS.446 and bin31.fa_assembly.RAST.CDS.446_mRNA and bin31.fa_assembly.RAST.CDS.442 and bin31.fa_assembly.RAST.CDS.443_mRNA and bin31.fa_assembly.RAST.CDS.444 and bin31.fa_assembly.RAST.CDS.442_mRNA and bin31.fa_assembly.RAST.CDS.449_mRNA and bin31.fa_assembly.RAST.CDS.444_mRNA | -
2-(Methylthio)ethanesulfonate:N-(7-thioheptanoyl)-3-O-phosphothreonine S-(2-sulfoethyl)thiotransferase | Methyl CoM + HTP <-> H+ + Methane + CoM-S-S-CoB | cytosol | 2.8.4.1 | bin31.fa_assembly.RAST.CDS.441_mRNA and bin31.fa_assembly.RAST.CDS.1348 and bin31.fa_assembly.RAST.CDS.441 and bin31.fa_assembly.RAST.CDS.440_mRNA and bin31.fa_assembly.RAST.CDS.534 and bin31.fa_assembly.RAST.CDS.1198 and bin31.fa_assembly.RAST.CDS.533_mRNA and bin31.fa_assembly.RAST.CDS.440 and bin31.fa_assembly.RAST.CDS.1348_mRNA and bin31.fa_assembly.RAST.CDS.533 and bin31.fa_assembly.RAST.CDS.1198_mRNA and bin31.fa_assembly.RAST.CDS.534_mRNA | -
Coenzyme B:coenzyme M:methanophenazine oxidoreductase | H+ + CoM-S-S-CoB + Dihydromethanophenazine <-> CoM + HTP + Methanophenazine | cytosol | 1.8.98.1 | (bin31.fa_assembly.RAST.CDS.95_mRNA and bin31.fa_assembly.RAST.CDS.95) or (bin31.fa_assembly.RAST.CDS.94 and bin31.fa_assembly.RAST.CDS.94_mRNA) or (bin31.fa_assembly.RAST.CDS.84_mRNA and bin31.fa_assembly.RAST.CDS.84) | -
L-glutamate:coenzyme gamma-F420-2 (ADP-forming) | ATP + L-Glutamate + Coenzyme F420 -> ADP + Phosphate + H+ + 5-O-({[(2S)-1-{[(1S)-1-carboxylato-4-{[(1S)-1-carboxylato-4-{[(1S)-1,3-dicarboxylatopropyl]amino}-4-oxobutyl]amino}-4-oxobutyl]amino}-1-oxopropan-2-yl]oxy}phosphinato)-1-deoxy-1-(8-hydroxy-2,4-dioxo-2H-pyrimido[4,5-b]quinolin-3-id-10(4H)-yl)-D-ribitol | cytosol | 6.3.2.32 | - | -
carbon monoxide dehydrogenase/acetyl-CoA synthase (CODH/ACS) | CoA + CO + 5-Methyl-H4MPT -> Acetyl-CoA + H+ + H4MPT | cytosol | 2.3.1.169, 1.2.7.4, 2.1.1.-, 2.3.1.-, 1.2.99.2 | bin31.fa_assembly.RAST.CDS.2109 and bin31.fa_assembly.RAST.CDS.602 and bin31.fa_assembly.RAST.CDS.602_mRNA and bin31.fa_assembly.RAST.CDS.2109_mRNA | -
rxn11858 | H2O + Acetyl-CoA + 2-Oxoadipate -> CoA + H+ + (R)-(homo)2citrate | cytosol | 4.1.3.- | bin31.fa_assembly.RAST.CDS.864 and bin31.fa_assembly.RAST.CDS.864_mRNA | -
(R)-(homo)2citrate dehydratase | (R)-(homo)2citrate <-> H2O + cis-(homo)2aconitate | cytosol | 4.2.1.114 | bin31.fa_assembly.RAST.CDS.2081 and bin31.fa_assembly.RAST.CDS.2081_mRNA | -
cis-(homo)2aconitate hydrolase | H2O + cis-(homo)2aconitate <-> (-)threo-iso(homo)2citrate | cytosol | 4.2.1.114 | bin31.fa_assembly.RAST.CDS.2081 and bin31.fa_assembly.RAST.CDS.2081_mRNA | -
(-)-threo-iso(homo)2-citrate:NAD+ oxidoreductase (decarboxylating) | NAD + (-)threo-iso(homo)2citrate -> NADH + CO2 + 2-Oxopimelate | cytosol | - | bin31.fa_assembly.RAST.CDS.2236 and bin31.fa_assembly.RAST.CDS.2236_mRNA | -
rxn11859 | H2O + Acetyl-CoA + 2-Oxopimelate -> CoA + H+ + (R)-(homo)3citrate | cytosol | 4.1.3.- | bin31.fa_assembly.RAST.CDS.864 and bin31.fa_assembly.RAST.CDS.864_mRNA | -
(R)-(homo)3citrate dehydratase | (R)-(homo)3citrate <-> H2O + cis-(homo)3aconitate | cytosol | 4.2.1.114 | bin31.fa_assembly.RAST.CDS.2081 and bin31.fa_assembly.RAST.CDS.2081_mRNA | -
cis-(homo)3aconitate hydrolase | H2O + cis-(homo)3aconitate -> (-)threo-iso(homo)3citrate | cytosol | 4.2.1.114 | - | -
(-)-threo-iso(homo)3-citrate:NAD+ oxidoreductase (decarboxylating) | NAD + (-)threo-iso(homo)3citrate -> NADH + CO2 + 2-Oxosuberate | cytosol | - | bin31.fa_assembly.RAST.CDS.2236 and bin31.fa_assembly.RAST.CDS.2236_mRNA | -
rxn11855 | H+ + 2-Oxosuberate -> CO2 + 7-oxoheptanoic acid | cytosol | - | - | -
S-(hydroxymethyl)glutathione synthase | GSH + Formaldehyde <-> S-(Hydroxymethyl)glutathione | cytosol | 4.4.1.22 | - | -
7-mercaptoheptanoylthreonine synthase | ATP + L-Threonine + 7-mercaptoheptanoic acid -> ADP + Phosphate + H+ + 7-mercaptoheptanoylthreonine | cytosol | - | - | -
coenzyme b synthatse | 7-mercaptoheptanoylthreonine + ATP -> ADP + HTP | cytosol | 2.7.1.- | - | -